# Citrate cycle (TCA cycle) - Bacillus subtilis subsp. subtilis RO-NN-1
KEGG pathway bsr00020
Organism: Bacillus subtilis subsp. subtilis RO-NN-1 (Prokaryotes > Bacteria > Bacilli > Bacillus)
Derived from the reference map by orthology, which does not show that the pathway is active here.
Class: Metabolism > Carbohydrate metabolism

The citrate cycle (TCA cycle, Krebs cycle) is an important aerobic pathway for the final steps of the oxidation of carbohydrates and fatty acids. The cycle starts with acetyl-CoA, the activated form of acetate, derived from glycolysis and pyruvate oxidation for carbohydrates and from beta oxidation of fatty acids. The two-carbon acetyl group in acetyl-CoA is transferred to the four-carbon compound of oxaloacetate to form the six-carbon compound of citrate. In a series of reactions two carbons in citrate are oxidized to CO2 and the reaction pathway supplies NADH for use in the oxidative phosphorylation and other metabolic processes. The pathway also supplies important precursor metabolites including 2-oxoglutarate. At the end of the cycle the remaining four-carbon part is transformed back to oxaloacetate. According to the genome sequence data, many organisms seem to lack genes for the full cycle, but contain genes for specific segments.

## Citrate cycle (TCA cycle, Krebs cycle) (module M00009, complete in this genome)
(1) Acetyl-CoA + Oxaloacetate <=> Citrate. Citrate + CoA <=> Acetyl-CoA + H2O + Oxaloacetate (R00351, EC 2.3.3.1, 2.3.3.5). Catalysed by citrate synthase: I33_2972, I33_1072, mmgD (I33_2492).
(2) Citrate <=> Isocitrate. Citrate <=> cis-Aconitate + H2O (R01325, EC 4.2.1.3). Catalysed by aconitate hydratase: acnA (I33_2012). Then: Isocitrate <=> cis-Aconitate + H2O (R01900, EC 4.2.1.3). Catalysed by aconitate hydratase: acnA. Alternatively: Citrate <=> Isocitrate (R01324, EC 4.2.1.3). Catalysed by aconitate hydratase: acnA.
(3) Isocitrate => 2-Oxoglutarate. Isocitrate + NADP+ <=> Oxalosuccinate + NADPH + H+ (R01899, EC 1.1.1.42). Catalysed by isocitrate dehydrogenase: icd (I33_2971). Then: Oxalosuccinate <=> 2-Oxoglutarate + CO2 (R00268, EC 1.1.1.42). Catalysed by isocitrate dehydrogenase: icd. Alternatively: Isocitrate + NADP+ <=> 2-Oxoglutarate + CO2 + NADPH + H+ (R00267, EC 1.1.1.42). Catalysed by isocitrate dehydrogenase: icd.
(4) 2-Oxoglutarate + Enzyme N6-(lipoyl)lysine => [Dihydrolipoyllysine-residue succinyltransferase] S-succinyldihydrolipoyllysine. 2-Oxoglutarate + Thiamin diphosphate <=> 3-Carboxy-1-hydroxypropyl-ThPP + CO2 (R00621, EC 1.2.4.2). Catalysed by 2-oxoglutarate dehydrogenase E1 component: sucA (I33_2175). Then: 3-Carboxy-1-hydroxypropyl-ThPP + Enzyme N6-(lipoyl)lysine <=> [Dihydrolipoyllysine-residue succinyltransferase] S-succinyldihydrolipoyllysine + Thiamin diphosphate (R03316, EC 1.2.4.2). Catalysed by 2-oxoglutarate dehydrogenase E1 component: sucA. Alternatively: 2-Oxoglutarate + Enzyme N6-(lipoyl)lysine <=> [Dihydrolipoyllysine-residue succinyltransferase] S-succinyldihydrolipoyllysine + CO2 (R01700, EC 1.2.4.2). Catalysed by 2-oxoglutarate dehydrogenase E1 component: sucA.
(5) [Dihydrolipoyllysine-residue succinyltransferase] S-succinyldihydrolipoyllysine <=> Succinyl-CoA + Enzyme N6-(dihydrolipoyl)lysine. Succinyl-CoA + Enzyme N6-(dihydrolipoyl)lysine <=> CoA + [Dihydrolipoyllysine-residue succinyltransferase] S-succinyldihydrolipoyllysine (R02570, EC 2.3.1.61). Catalysed by 2-oxoglutarate dehydrogenase E2 component (dihydrolipoamide succinyltransferase): sucB (I33_2174).
(6) Enzyme N6-(dihydrolipoyl)lysine <=> Enzyme N6-(lipoyl)lysine. Enzyme N6-(dihydrolipoyl)lysine + NAD+ <=> Enzyme N6-(lipoyl)lysine + NADH + H+ (R07618, EC 1.8.1.4). Catalysed by dihydrolipoyl dehydrogenase: I33_2484, I33_0908, I33_1641.
(7) Succinyl-CoA <=> Succinate. ATP + Succinate + CoA <=> ADP + Orthophosphate + Succinyl-CoA (R00405, EC 6.2.1.5). Catalysed by succinyl-CoA synthetase alpha subunit: I33_1796; succinyl-CoA synthetase beta subunit: I33_1795.
(8) Succinate <=> Fumarate. Quinone + Succinate <=> Hydroquinone + Fumarate (R02164, EC 1.3.5.1). Catalysed by succinate dehydrogenase flavoprotein subunit: I33_2898; succinate dehydrogenase iron-sulfur subunit: I33_2897; succinate dehydrogenase cytochrome b subunit: I33_2899.
(9) Fumarate <=> (S)-Malate. (S)-Malate <=> Fumarate + H2O (R01082, EC 4.2.1.2). Catalysed by fumarate hydratase, class II: I33_3413, I33_0586.
(10) (S)-Malate <=> Oxaloacetate. (S)-Malate + NAD+ <=> Oxaloacetate + NADH + H+ (R00342, EC 1.1.1.37). Catalysed by malate dehydrogenase: mdh (I33_2970).

## Pyruvate oxidation, pyruvate => acetyl-CoA (module M00307, complete in this genome)
(1) Pyruvate + Thiamin diphosphate => 2-(alpha-Hydroxyethyl)thiamine diphosphate. Pyruvate + Thiamin diphosphate <=> 2-(alpha-Hydroxyethyl)thiamine diphosphate + CO2 (R00014, EC 1.2.4.1). Catalysed by pyruvate dehydrogenase E1 component subunit alpha: pdhA (I33_1638); pyruvate dehydrogenase E1 component subunit beta: I33_1639.
(2) 2-(alpha-Hydroxyethyl)thiamine diphosphate + Enzyme N6-(lipoyl)lysine <=> [Dihydrolipoyllysine-residue acetyltransferase] S-acetyldihydrolipoyllysine + Thiamin diphosphate (R03270, EC 1.2.4.1). Catalysed by pyruvate dehydrogenase E1 component subunit alpha: pdhA; pyruvate dehydrogenase E1 component subunit beta: I33_1639.
(3) [Dihydrolipoyllysine-residue acetyltransferase] S-acetyldihydrolipoyllysine <=> Acetyl-CoA + Enzyme N6-(dihydrolipoyl)lysine. Acetyl-CoA + Enzyme N6-(dihydrolipoyl)lysine <=> CoA + [Dihydrolipoyllysine-residue acetyltransferase] S-acetyldihydrolipoyllysine (R02569, EC 2.3.1.12). Catalysed by pyruvate dehydrogenase E2 component (dihydrolipoyllysine-residue acetyltransferase): I33_0907, I33_1640.
Alternative to steps 1-3: Pyruvate => Acetyl-CoA. Pyruvate + CoA + NAD+ <=> Acetyl-CoA + CO2 + NADH + H+ (R00209, EC 1.2.1.104). Catalysed by pyruvate dehydrogenase E1 component subunit alpha: pdhA; pyruvate dehydrogenase E1 component subunit beta: I33_1639; dihydrolipoyl dehydrogenase: I33_2484, I33_0908, I33_1641; pyruvate dehydrogenase E2 component (dihydrolipoyllysine-residue acetyltransferase): I33_0907, I33_1640.
(4) Enzyme N6-(dihydrolipoyl)lysine <=> Enzyme N6-(lipoyl)lysine. Reaction R07618 (I33_2484, I33_0908, I33_1641), as in step 6 of module M00009.

## Further reactions
Oxaloacetate => Phosphoenolpyruvate. ATP + Oxaloacetate <=> ADP + Phosphoenolpyruvate + CO2 (R00341, EC 4.1.1.49). Catalysed by phosphoenolpyruvate carboxykinase (ATP): pckA (I33_3113).
Pyruvate => Oxaloacetate. ATP + Pyruvate + HCO3- <=> ADP + Orthophosphate + Oxaloacetate (R00344, EC 6.4.1.1). Catalysed by pyruvate carboxylase: pyc (I33_1668).

## Compounds on the reference map, across all species
Pyruvate; Acetyl-CoA; 2-Oxoglutarate; Oxaloacetate; Succinate; Thiamin diphosphate; Phosphoenolpyruvate; Succinyl-CoA; Fumarate; (S)-Malate; Citrate; Isocitrate; cis-Aconitate; 2-(alpha-Hydroxyethyl)thiamine diphosphate; Oxalosuccinate; 3-Carboxy-1-hydroxypropyl-ThPP; Enzyme N6-(lipoyl)lysine; Enzyme N6-(dihydrolipoyl)lysine; [Dihydrolipoyllysine-residue succinyltransferase] S-succinyldihydrolipoyllysine; [Dihydrolipoyllysine-residue acetyltransferase] S-acetyldihydrolipoyllysine

## Modules complete in this genome
Citrate cycle, first carbon oxidation, oxaloacetate => 2-oxoglutarate (M00010)
Citrate cycle, second carbon oxidation, 2-oxoglutarate => oxaloacetate (M00011)
Gluconeogenesis, oxaloacetate => fructose-6P (M00003)
Citrate cycle (TCA cycle, Krebs cycle) (M00009)
Pyruvate oxidation, pyruvate => acetyl-CoA (M00307)
Methylcitrate cycle (M00982)

## Related pathways
Glycolysis / Gluconeogenesis; Ascorbate and aldarate metabolism; Fatty acid biosynthesis; Fatty acid degradation; Oxidative phosphorylation; Arginine biosynthesis; Alanine, aspartate and glutamate metabolism; Valine, leucine and isoleucine degradation; Tyrosine metabolism; D-Amino acid metabolism; Glyoxylate and dicarboxylate metabolism
